Naphthalene degradation in Leptospira interrogans serovar Canicola
Subsystem of 211880.31 (emmamglass/PATHGENN), a genome-scale metabolic model of Leptospira interrogans serovar Canicola. It holds 3 reactions and 8 genes.
The model file names no subsystems; reactions are grouped by the subsystem or pathway that their identifiers have in BiGG, VMH, KEGG or MetaCyc, so a group may be only a fragment of its pathway.
Gene identifiers with a prefix, such as buq:AC233_11015, appear to be sequence matches in KEGG and can belong to other species.

1. 2-hydroxy-2H-chromene-2-carboxylate-(3E)-4-(2-hydroxyphenyl)-2-oxobut-3-enoate isomerase, EC 5.3.99.-, 5.99.1.4
   trans-O-Hydroxybenzylidenepyruvate -> 2-Hydroxychromene-2-carboxylate  (cytosol)
   Genes: buq:AC233_11015

2. Alcohol:Nad+ Oxidoreductase, EC 1.1.1.1
   (2-Naphthyl)methanol + NAD <-> 2-Naphthaldehyde + NADH + H+  (cytosol)
   Genes: lic:LIC_11586 or bxe:Bxe_C1266 or lic:LIC_11357 or lil:LA_0325 or ecas:ECBG_00902 or lil:LA_3354 or tpe:Tpen_1516

3. 1-Hydroxymethylnaphthalene:Nad+ Oxidoreductase, EC 1.1.1.1
   1-Naphthalenemethanol + NAD <-> 1-Naphthaldehyde + NADH + H+  (cytosol)
   Genes: lic:LIC_11586 or bxe:Bxe_C1266 or lic:LIC_11357 or lil:LA_0325 or ecas:ECBG_00902 or lil:LA_3354 or tpe:Tpen_1516